One subsystem of AGORA2 Staphylococcus aureus B40950, a genome-scale metabolic model of Staphylococcus aureus B40950, version 2.01: 19 reactions and 20 genes.

1. Methyltransferase, EC 2.1.1.-
   5 Methyltetrahydropteroyltri L glutamate + S-Adenosyl-L-homocysteine + H+ <-> S-Adenosyl-L-methionine + Tetrahydropteroyltri L glutamate  (cytosol)
   Genes: U1I_RS05475
   MetaNetX MNXR29256

2. S-adenosylhomocysteine nucleosidase reversible, EC 3.2.2.9
   S-Adenosyl-L-homocysteine + H2O <-> Adenine + S-Ribosyl-L-homocysteine  (cytosol)
   Genes: U1I_RS11425 and U1I_RS11425
   MetaNetX MNXR579

3. S-ribosylhomocysteine cleavage enzyme, EC 4.4.1.21
   S-Ribosyl-L-homocysteine -> 4,5-dihydroxy-2,3-pentanedione + L-homocysteine  (cytosol)
   Genes: U1I_RS14255
   MetaNetX MNXR4623

4. Cystathionine Beta-Synthase, EC 4.2.1.22
   L-homocysteine + L-serine -> L-cystathionine + H2O  (cytosol)
   Genes: 1157038.3.372_8.peg or 1157038.3.428_5.peg
   Rhea 10115; KEGG R01290; MetaNetX MNXR97019

5. Cystathionine G-Lyase, EC 4.4.1.1
   L-cystathionine + H2O -> 2-Oxobutanoate + L-cysteine + Ammonium  (cytosol)
   Genes: U1I_RS05855
   Rhea 14008; KEGG R01001; MetaNetX MNXR97012

6. O-succinylhomoserine lyase (elimination), reversible, EC 4.2.99.9
   H2O + O-Succinyl-L-homoserine <-> 2-Oxobutanoate + H+ + Ammonium + Succinate  (cytosol)
   Genes: U1I_RS05490
   MetaNetX MNXR84197

7. O-succinylhomoserine lyase reversible, EC 4.2.99.9
   L-cysteine + O-Succinyl-L-homoserine <-> L-cystathionine + H+ + Succinate  (cytosol)
   Genes: U1I_RS05490
   MetaNetX MNXR15065

8. cystathionine b-lyase, EC 4.4.1.8
   L-cystathionine + H2O -> L-homocysteine + Ammonium + Pyruvate  (cytosol)
   Genes: U1I_RS05485
   MetaNetX MNXR93712

9. Methionine Synthase, EC 2.1.1.13
   5-Methyltetrahydrofolate + L-homocysteine -> H+ + L-methionine + 5,6,7,8-Tetrahydrofolate  (cytosol)
   Rhea 11175; KEGG R00946; MetaNetX MNXR101481

10. Methionine Adenosyltransferase, EC 2.5.1.6
   ATP + H2O + L-methionine -> S-Adenosyl-L-methionine + phosphate + Diphosphate  (cytosol)
   Genes: U1I_RS12335
   Rhea 21083; KEGG R00177; MetaNetX MNXR101407

11. L-methionine-S-oxide reductase, reversible, EC 1.8.4.13, 1.8.4.14
   L-Methionine Sulfoxide + Reduced thioredoxin <-> H2O + L-methionine + Oxidized thioredoxin  (cytosol)
   Genes: U1I_RS10585 or U1I_RS16825
   MetaNetX MNXR83306

12. cysteine synthase (Thiosulfate), EC 2.5.1.47
   O-Acetyl-L-serine + Reduced thioredoxin + thiosulfate(2-) <-> Acetate + L-cysteine + H+ + Sulfite + Oxidized thioredoxin  (cytosol)
   Genes: U1I_RS06130 or U1I_RS04300
   MetaNetX MNXR82091

13. Cysteine Desulfhydrase, EC 4.4.1.1
   L-cysteine + H2O -> Hydrogen sulfide + Ammonium + Pyruvate  (cytosol)
   Genes: U1I_RS05855 or U1I_RS05485
   MetaNetX MNXR82085

14. cysteine synthase, EC 2.5.1.47
   O-Acetyl-L-serine + Hydrogen sulfide -> Acetate + L-cysteine + H+  (cytosol)
   Genes: 1157038.3.372_8.peg or 1157038.3.428_5.peg
   MetaNetX MNXR30965

15. O-Acetyl-L-homoserine succinate-lyase (adding cysteine), EC 2.5.1.48
   O-Acetyl-L-homoserine + L-cysteine -> Acetate + L-cystathionine + H+  (cytosol)
   Genes: 1157038.3.298.peg
   MetaNetX MNXR79604

16. 5 methyltetrahydropteroyltriglutamate homocysteine S methyltransferase, EC 2.1.1.14
   5 Methyltetrahydropteroyltri L glutamate + L-homocysteine -> L-methionine + Tetrahydropteroyltri L glutamate  (cytosol)
   Genes: 1157038.3.295_18.peg
   MetaNetX MNXR7613

17. homoserine O-trans-acetylase, EC 2.3.1.31
   Acetyl-CoA + L-homoserine <-> O-Acetyl-L-homoserine + CoA  (cytosol)
   Genes: 1157038.3.2619.peg
   MetaNetX MNXR3046

18. Serine acetyltransferase (EC 2.3.1.30)
   Acetyl-CoA + L-serine -> O-Acetyl-L-serine + CoA  (cytosol)
   Genes: 1157038.3.1286_3.peg or 1157038.3.445_1.peg
   MetaNetX MNXR4808

19. L-Serine Ammonia-Lyase Ec:4.3.1.17
   L-serine -> Ammonium + Pyruvate  (cytosol)
   Genes: U1I_RS16180 and U1I_RS16175
   MetaNetX MNXR84190

Genes: U1I_RS05475, U1I_RS11425, U1I_RS05855, U1I_RS05485, 1157038.3.372_8.peg, 1157038.3.428_5.peg, U1I_RS06130, U1I_RS04300, 1157038.3.2619.peg, U1I_RS12335, 1157038.3.298.peg, U1I_RS10585, U1I_RS16825, 1157038.3.295_18.peg, U1I_RS14255, 1157038.3.1286_3.peg, 1157038.3.445_1.peg, U1I_RS05490, U1I_RS16180, U1I_RS16175

Subsystem: Methionine and cysteine metabolism